A KEGG organism pathway
Organism: Streptococcus hillyeri (Prokaryotes > Bacteria > Bacilli > Streptococcus)
Genes are placed on KEGG's reference pathway by orthology. The organism may not use every step.
Only part of this genome's gene assignments is listed here.

Reactions:
- Acetyl-[acyl-carrier protein] + Malonyl-[acyl-carrier protein] => Acetoacetyl-[acp]. Acetyl-[acyl-carrier protein] + Malonyl-[acyl-carrier protein] <=> Acetoacetyl-[acp] + CO2 + Acyl-carrier protein (R04355, EC 2.3.1.179). Catalysed by 3-oxoacyl-[acyl-carrier-protein] synthase II: fabF (AB6M99_01615).
- Butyryl-[acp] + Malonyl-[acyl-carrier protein] => 3-Oxohexanoyl-[acp]. Butyryl-[acp] + Malonyl-[acyl-carrier protein] <=> 3-Oxohexanoyl-[acp] + CO2 + Acyl-carrier protein (R04952, EC 2.3.1.179). Catalysed by 3-oxoacyl-[acyl-carrier-protein] synthase II: fabF.
- Hexanoyl-[acp] + Malonyl-[acyl-carrier protein] => 3-Oxooctanoyl-[acp]. Hexanoyl-[acp] + Malonyl-[acyl-carrier protein] <=> 3-Oxooctanoyl-[acp] + CO2 + Acyl-carrier protein (R04957, EC 2.3.1.179). Catalysed by 3-oxoacyl-[acyl-carrier-protein] synthase II: fabF.
- Octanoyl-[acp] + Malonyl-[acyl-carrier protein] => 3-Oxodecanoyl-[acp]. Octanoyl-[acp] + Malonyl-[acyl-carrier protein] <=> 3-Oxodecanoyl-[acp] + CO2 + Acyl-carrier protein (R04960, EC 2.3.1.179). Catalysed by 3-oxoacyl-[acyl-carrier-protein] synthase II: fabF.
- Decanoyl-[acp] + Malonyl-[acyl-carrier protein] => 3-Oxododecanoyl-[acp]. Decanoyl-[acp] + Malonyl-[acyl-carrier protein] <=> 3-Oxododecanoyl-[acp] + CO2 + Acyl-carrier protein (R04963, EC 2.3.1.179). Catalysed by 3-oxoacyl-[acyl-carrier-protein] synthase II: fabF.
- Dodecanoyl-[acyl-carrier protein] + Malonyl-[acyl-carrier protein] => 3-Oxotetradecanoyl-[acp]. Dodecanoyl-[acyl-carrier protein] + Malonyl-[acyl-carrier protein] <=> 3-Oxotetradecanoyl-[acp] + CO2 + Acyl-carrier protein (R04726, EC 2.3.1.179). Catalysed by 3-oxoacyl-[acyl-carrier-protein] synthase II: fabF.
- Tetradecanoyl-[acp] + Malonyl-[acyl-carrier protein] => 3-Oxohexadecanoyl-[acp]. Tetradecanoyl-[acp] + Malonyl-[acyl-carrier protein] <=> 3-Oxohexadecanoyl-[acp] + CO2 + Acyl-carrier protein (R04968, EC 2.3.1.179). Catalysed by 3-oxoacyl-[acyl-carrier-protein] synthase II: fabF.
- Acetyl-CoA => Malonyl-CoA. ATP + Acetyl-CoA + HCO3- <=> ADP + Orthophosphate + Malonyl-CoA (R00742, EC 6.4.1.2). Catalysed by acetyl-CoA carboxylase carboxyl transferase subunit beta: accD (AB6M99_01635).
- Hexadecanoyl-[acp] => 3-Oxostearoyl-[acp]. Hexadecanoyl-[acp] + Malonyl-[acyl-carrier protein] <=> 3-Oxostearoyl-[acp] + Acyl-carrier protein + CO2 (R07762, EC 2.3.1.179). Catalysed by 3-oxoacyl-[acyl-carrier-protein] synthase II: fabF.

The pathway described above: Fatty acid metabolism - Streptococcus hillyeri
KEGG pathway shil01212
Class: Pathway map

Modules complete in this genome:
- Fatty acid biosynthesis, elongation (M00083)
